One subsystem of ViNE (diCenzo-GC/ViNE_Reconstruction), a genome-scale metabolic model of an organism or community that the file does not name: 4 reactions and 10 genes.

- Leave_OXYGEN-MOLECULE[C] + Leave_P-HYDROXY-PHENYLPYRUVATE[C] -> Leave_CARBON-DIOXIDE[C] + Leave_HOMOGENTISATE[C] in the C. 4-hydroxyphenylpyruvate dioxygenase, encoded by Leave_MtrunA17Chr1g0155231 or Leave_MtrunA17Chr5g0442781 or Leave_MtrunA17Chr5g0442841 or Leave_MtrunA17Chr5g0442801.
- Root_OXYGEN-MOLECULE[C] + Root_P-HYDROXY-PHENYLPYRUVATE[C] -> Root_CARBON-DIOXIDE[C] + Root_HOMOGENTISATE[C] in the C. 4-hydroxyphenylpyruvate dioxygenase, encoded by Root_MtrunA17Chr1g0155231 or Root_MtrunA17Chr5g0442781 or Root_MtrunA17Chr5g0442841 or Root_MtrunA17Chr5g0442801.
- NoduleIId_OXYGEN-MOLECULE[C] + NoduleIId_P-HYDROXY-PHENYLPYRUVATE[C] -> NoduleIId_CARBON-DIOXIDE[C] + NoduleIId_HOMOGENTISATE[C] in the C. 4-hydroxyphenylpyruvate dioxygenase, encoded by NoduleIId_MtrunA17Chr5g0442841.
- NoduleIIp_OXYGEN-MOLECULE[C] + NoduleIIp_P-HYDROXY-PHENYLPYRUVATE[C] -> NoduleIIp_CARBON-DIOXIDE[C] + NoduleIIp_HOMOGENTISATE[C] in the C. 4-hydroxyphenylpyruvate dioxygenase, encoded by NoduleIIp_MtrunA17Chr5g0442841.

Subsystem: vitamin E biosynthesis